One subsystem of Phenylobacterium-zucineum (paromita98/RECONSTRUCTION-OF-GENOME-SCALE-METABOLIC-MODEL), a genome-scale metabolic model of Phenylobacterium zucineum: 17 reactions and 5 genes.

1. cellobiose glucohydrolase, EC 3.2.1.21
   H2O + CELB → 2 beta-D-Glucose  (cytosol)
   Genes: NC_011144_1_3347419_3345638

2. cellobiose glucohydrolase, EC 3.2.1.21
   H2O + CELB → 2 D-Glucose  (cytosol)
   Genes: NC_011144_1_3347419_3345638

3. beta-glucosidase (methyl-alpha-D-glucoside), EC 3.2.1.21
   H2O + alpha-Methyl-D-glucoside ⇌ D-Glucose + Methanol  (cytosol)
   Genes: NC_011144_1_3347419_3345638

4. beta-glucosidase, EC 3.2.1.21
   H2O + beta-Methylglucoside ⇌ D-Glucose + Methanol  (cytosol)
   Genes: NC_011144_1_3347419_3345638

5. beta-D-Glucosyl-2-coumarinate glucohydrolase, EC 3.2.1.21
   H2O + beta-D-Glucosyl-2-coumarinate → D-Glucose + 2-Coumarinate  (cytosol)
   Genes: NC_011144_1_3347419_3345638

6. Acyl-CoA hydrolase, EC 3.1.2.20
   H2O + Acyl-CoA → 2 H+ + CoA + Carboxylic acid  (cytosol)
   Genes: NC_011144_1_103598_104401 or NC_011144_1_104516_105328

7. D-Glucoside glucohydrolase, EC 3.2.1.21
   H2O + D-Glucoside → D-Glucose + ROH  (cytosol)
   Genes: NC_011144_1_3347419_3345638

8. Photinus-luciferin:oxygen 4-oxidoreductase(decarboxylating,ATP-hydrolysing), EC 1.13.12.7
   O2 + ATP + Photinus luciferin → CO2 + 2 H+ + AMP + PPi + Oxidized Photinus luciferin + hn  (cytosol)
   Genes: NC_011144_1_2136896_2138434 or NC_011144_1_3738622_3737087

9. Cyanoglycoside glucohydrolase, EC 3.2.1.21
   H2O + Cyanoglycoside → D-Glucose + Cyanohydrin  (cytosol)
   Genes: NC_011144_1_3347419_3345638

10. cellobiose glucohydrolase, EC 3.2.1.21
   H2O + beta-Cellobiose → 2 beta-D-Glucose  (cytosol)
   Genes: NC_011144_1_3347419_3345638

11. cellobiose glucohydrolase, EC 3.2.1.21
   H2O + alpha-Cellobiose → 2 ALPHA-D-GLUCOSE  (cytosol)
   Genes: NC_011144_1_3347419_3345638

12. Cyanoglycoside glucohydrolase, EC 3.2.1.21
   H2O + Cyanoglycoside → beta-D-Glucose + Cyanohydrin  (cytosol)
   Genes: NC_011144_1_3347419_3345638

13. Cyanoglycoside glucohydrolase, EC 3.2.1.21
   H2O + Cyanoglycoside → Cyanohydrin + ALPHA-D-GLUCOSE  (cytosol)
   Genes: NC_011144_1_3347419_3345638

14. beta-D-Glucosyl-2-coumarinate glucohydrolase, EC 3.2.1.21
   H2O + beta-D-Glucosyl-2-coumarinate → beta-D-Glucose + 2-Coumarinate  (cytosol)
   Genes: NC_011144_1_3347419_3345638

15. beta-D-Glucosyl-2-coumarinate glucohydrolase, EC 3.2.1.21
   H2O + beta-D-Glucosyl-2-coumarinate → 2-Coumarinate + ALPHA-D-GLUCOSE  (cytosol)
   Genes: NC_011144_1_3347419_3345638

16. 1,4-beta-D-Glucan glucohydrolase, EC 3.2.1.21
   H2O + Cellulose → beta-D-Glucose  (cytosol)
   Genes: NC_011144_1_3347419_3345638

17. Extracellular cellulose degradation, EC 3.2.1.21
   499 H2O + Cellulose-e0 → 500 D-Glucose  (extracellular space)
   Genes: NC_011144_1_3347419_3345638

Subsystem: firefly bioluminescence